One subsystem of Pseudomonas_aeruginosa_W60856_SEED_model (liaochen1988/Source_code_for_Pseudomonas_Metabolomics_Paper), a genome-scale metabolic model of Pseudomonas aeruginosa: 7 reactions and 28 genes.
The model file names no subsystems; reactions are grouped by the subsystem or pathway that their identifiers have in BiGG, VMH, KEGG or MetaCyc, so a group may be only a fragment of its pathway.

- NAD + (S)-3-Hydroxybutyryl-CoA <=> NADH + H+ + Acetoacetyl-CoA in the cytosol_0. (S)-3-Hydroxybutanoyl-CoA:NAD+ oxidoreductase (EC 1.1.1.211, 1.1.1.35), encoded by ((fig|287.6620.peg.2628 or fig|287.6620.peg.6114 or fig|287.6620.peg.4165 or fig|287.6620.peg.3276 or fig|287.6620.peg.4277) and unknown gene) or (fig|287.6620.peg.2628 or fig|287.6620.peg.4277 or fig|287.6620.peg.3276 or fig|287.6620.peg.4165 or fig|287.6620.peg.6114).
- 2 Acetyl-CoA <=> CoA + Acetoacetyl-CoA in the cytosol_0. Acetyl-CoA:acetyl-CoA C-acetyltransferase (EC 2.3.1.9), encoded by (fig|287.6620.peg.2081 or fig|287.6620.peg.2629 or fig|287.6620.peg.3277 or fig|287.6620.peg.5689 or fig|287.6620.peg.4166 or fig|287.6620.peg.5396) or (fig|287.6620.peg.2081 or fig|287.6620.peg.3880 or fig|287.6620.peg.1959 or fig|287.6620.peg.3277 or fig|287.6620.peg.4166 or fig|287.6620.peg.5396).
- FAD + H+ + Glutaryl-CoA <=> CO2 + Crotonyl-CoA + FADH2 in the cytosol_0. Glutaryl-CoA:(acceptor) 2,3-oxidoreductase (decarboxylating) (EC 1.3.99.7), encoded by fig|287.6620.peg.481.
- Crotonyl-CoA + FADH2 => FAD + H+ + Butyryl-CoA in the cytosol_0. Butanoyl-CoA:oxygen 2-oxidoreductase (EC 1.3.3.6, 1.3.8.1, 1.3.99.-), encoded by fig|287.6620.peg.3866.
- (S)-3-Hydroxybutyryl-CoA <=> H2O + Crotonyl-CoA in the cytosol_0. (S)-3-Hydroxybutanoyl-CoA hydro-lyase (EC 4.2.1.-, 4.2.1.17, 4.2.1.55), encoded by fig|287.6620.peg.1362 or fig|287.6620.peg.2628 or fig|287.6620.peg.2809 or fig|287.6620.peg.4688 or fig|287.6620.peg.4941 or fig|287.6620.peg.2899 or fig|287.6620.peg.4165 or fig|287.6620.peg.6114 or fig|287.6620.peg.2109.
- NAD + 1-Alcohol <=> NADH + H+ + RCHO in the cytosol_0. primary_alcohol:NAD+ oxidoreductase (EC 1.1.1.1, 1.1.1.71), encoded by fig|287.6620.peg.6361 or fig|287.6620.peg.3763 or fig|287.6620.peg.3577 or fig|287.6620.peg.3890 or fig|287.6620.peg.3578 or fig|287.6620.peg.6112 or fig|287.6620.peg.4794.
- (S)-3-Hydroxybutyryl-CoA <=> (R)-3-Hydroxybutanoyl-CoA in the cytosol_0. (S)-3-Hydroxybutanoyl-CoA 3-epimerase (EC 5.1.2.3), encoded by (fig|287.6620.peg.4165 or fig|287.6620.peg.6114 or fig|287.6620.peg.2628) or (fig|287.6620.peg.2628 or fig|287.6620.peg.4165 or fig|287.6620.peg.6114).

Genes: fig|287.6620.peg.2628, fig|287.6620.peg.6114, fig|287.6620.peg.4165, fig|287.6620.peg.3276, fig|287.6620.peg.4277, fig|287.6620.peg.2081, fig|287.6620.peg.2629, fig|287.6620.peg.3277, fig|287.6620.peg.5689, fig|287.6620.peg.4166, fig|287.6620.peg.5396, fig|287.6620.peg.3880, fig|287.6620.peg.1959, fig|287.6620.peg.481, fig|287.6620.peg.3866, fig|287.6620.peg.6361, fig|287.6620.peg.3763, fig|287.6620.peg.3577, fig|287.6620.peg.3890, fig|287.6620.peg.3578, fig|287.6620.peg.6112, fig|287.6620.peg.4794, fig|287.6620.peg.1362, fig|287.6620.peg.2809, fig|287.6620.peg.4688, fig|287.6620.peg.4941, fig|287.6620.peg.2899, fig|287.6620.peg.2109

Subsystem: Fatty Acid Degradation